Pathway: Microbial metabolism in diverse environments - Methanocaldococcus lauensis SG1 (part 2 of 2)
KEGG pathway mesa01120
Organism: Methanocaldococcus lauensis SG1 (Prokaryotes > Archaea > Methanobacteriota > Methanocaldococcus)
Projected from a reference pathway through KEGG orthologs, so not all of it need apply to this organism.

## Reductive pentose phosphate cycle (Calvin cycle) (module M00165, partly present)
Step 5: D-Glyceraldehyde 3-phosphate + Glycerone phosphate <=> D-Fructose 1,6-bisphosphate. D-Fructose 1,6-bisphosphate <=> Glycerone phosphate + D-Glyceraldehyde 3-phosphate (R01068, EC 4.1.2.13). Catalysed by fructose 1,6-bisphosphate aldolase/phosphatase: fbp (MLASG1_1289); fructose-bisphosphate aldolase / 6-deoxy-5-ketofructose 1-phosphate synthase: MLASG1_0429; fructose-bisphosphate aldolase / 2-amino-3,7-dideoxy-D-threo-hept-6-ulosonate synthase: aroA (MLASG1_0944).
Step 6: D-Fructose 1,6-bisphosphate <=> D-Fructose 6-phosphate. D-Fructose 1,6-bisphosphate + H2O <=> D-Fructose 6-phosphate + Orthophosphate (R00762, EC 3.1.3.11). Catalysed by fructose 1,6-bisphosphate aldolase/phosphatase: fbp.
Step 7: D-Fructose 6-phosphate + D-Glyceraldehyde 3-phosphate <=> D-Erythrose 4-phosphate + D-Xylulose 5-phosphate. Reaction R01067 (MLASG1_0765, MLASG1_0767), as in step 1 of module M00007.
Step 8: D-Erythrose 4-phosphate + Glycerone phosphate <=> Sedoheptulose 1,7-bisphosphate. Reaction R01829. No gene is listed for this step.
Step 9: From the product of step 7: D-Erythrose 4-phosphate + D-Fructose 6-phosphate <=> Sedoheptulose 7-phosphate + D-Glyceraldehyde 3-phosphate. Reaction R08575 (tal), as in step 2 of module M00007.
Step 10: From the product of step 8: Sedoheptulose 1,7-bisphosphate <=> Sedoheptulose 7-phosphate. Reaction R01845. No gene is listed for this step.
Step 11: Sedoheptulose 7-phosphate + D-Glyceraldehyde 3-phosphate <=> D-Ribose 5-phosphate + D-Xylulose 5-phosphate. Reaction R01641 (MLASG1_0765, MLASG1_0767), as in step 3 of module M00007.
Step 12: D-Ribose 5-phosphate <=> D-Ribulose 5-phosphate. Reaction R01056 (rpiA), as in step 5 of module M00007.
Step 13: From the product of step 11: D-Xylulose 5-phosphate <=> D-Ribulose 5-phosphate. Reaction R01529 (rpe), as in step 4 of module M00007.
Step 14: D-Ribulose 5-phosphate <=> D-Ribulose 1,5-bisphosphate. Reaction R01523. No gene is listed for this step.

## Pentose phosphate pathway (Pentose phosphate cycle) (module M00004, partly present)
Step 1: beta-D-Glucose 6-phosphate <=> D-Glucono-1,5-lactone 6-phosphate. Reaction R02736 or R10907. No gene is listed for this step.
Step 2: D-Glucono-1,5-lactone 6-phosphate <=> 6-Phospho-D-gluconate. Reaction R02035. No gene is listed for this step.
Step 3: 6-Phospho-D-gluconate <=> D-Ribulose 5-phosphate. Reaction R01528 or R10221. No gene is listed for this step.
Step 4: D-Ribulose 5-phosphate <=> D-Xylulose 5-phosphate. Reaction R01529 (rpe), as in step 4 of module M00007.
Step 5: From the product of step 3: D-Ribulose 5-phosphate <=> D-Ribose 5-phosphate. Reaction R01056 (rpiA), as in step 5 of module M00007.
Step 6: D-Ribose 5-phosphate + D-Xylulose 5-phosphate <=> Sedoheptulose 7-phosphate + D-Glyceraldehyde 3-phosphate. Reaction R01641 (MLASG1_0765, MLASG1_0767), as in step 3 of module M00007.
Step 7: Sedoheptulose 7-phosphate + D-Glyceraldehyde 3-phosphate <=> D-Erythrose 4-phosphate + D-Fructose 6-phosphate. Reaction R08575 (tal), as in step 2 of module M00007.
Step 8: D-Erythrose 4-phosphate + D-Xylulose 5-phosphate <=> D-Fructose 6-phosphate + D-Glyceraldehyde 3-phosphate. Reaction R01067 (MLASG1_0765, MLASG1_0767), as in step 1 of module M00007.
Step 9: D-Fructose 6-phosphate <=> alpha-D-Glucose 6-phosphate. alpha-D-Glucose 6-phosphate <=> D-Fructose 6-phosphate (R13199, EC 5.3.1.9). Catalysed by glucose-6-phosphate isomerase: pgi (MLASG1_0235).
Step 10: alpha-D-Glucose 6-phosphate <=> beta-D-Glucose 6-phosphate (R02739, EC 5.3.1.9). Catalysed by glucose-6-phosphate isomerase: pgi.

## Coenzyme F430 biosynthesis, sirohydrochlorin => coenzyme F430 (module M00836, partly present)
Step 1: Sirohydrochlorin <=> Nickel-sirohydrochlorin. Sirohydrochlorin + Nickel(2+) <=> Nickel-sirohydrochlorin + 2 H+ (R11626, EC 4.99.1.11). Catalysed by sirohydrochlorin cobalto/nickelchelatase: cbiX (MLASG1_0218).
Step 2: Nickel-sirohydrochlorin <=> Nickel-sirohydrochlorin a,c-diamide. Reaction R11627. No gene is listed for this step.
Step 3: Nickel-sirohydrochlorin a,c-diamide <=> 15,17(3)-Seco-F430-17(3)-acid. ATP + Nickel-sirohydrochlorin a,c-diamide + 3 Reduced acceptor + H2O <=> ADP + Orthophosphate + 15,17(3)-Seco-F430-17(3)-acid + 3 Acceptor (R11628, EC 6.3.3.7). Catalysed by Ni-sirohydrochlorin a,c-diamide reductive cyclase subunit CfbD: cfbD (MLASG1_0179).
Step 4: 15,17(3)-Seco-F430-17(3)-acid <=> Coenzyme F430. 15,17(3)-Seco-F430-17(3)-acid + ATP <=> Coenzyme F430 + ADP + Orthophosphate (R11629, EC 6.4.1.9). Catalysed by coenzyme F430 synthetase: MLASG1_1035.

## Further reactions
- Acetoacetyl-CoA <=> Acetyl-CoA. 2 Acetyl-CoA <=> CoA + Acetoacetyl-CoA (R00238, EC 2.3.1.9). Catalysed by acetyl-CoA C-acetyltransferase: MLASG1_1053.
- Pyruvate <=> Phosphoenolpyruvate. ATP + Pyruvate + H2O <=> AMP + Phosphoenolpyruvate + Orthophosphate (R00199, EC 2.7.9.2). Catalysed by pyruvate, water dikinase: ppsA (MLASG1_1212).
- Glycine <=> L-Serine. 5,10-Methylenetetrahydrofolate + Glycine + H2O <=> Tetrahydrofolate + L-Serine (R00945, EC 2.1.2.1). Catalysed by glycine hydroxymethyltransferase: glyA (MLASG1_1117).
- 2-Phospho-D-glycerate <=> Phosphoenolpyruvate. 2-Phospho-D-glycerate <=> Phosphoenolpyruvate + H2O (R00658, EC 4.2.1.11). Catalysed by enolase 1/2/3: eno (MLASG1_0042).
- Acetyl-CoA + Tetrahydrofolate <=> CO + 5-Methyltetrahydrofolate. Tetrahydrofolate + Acetyl-CoA <=> 5-Methyltetrahydrofolate + CoA + CO (R10243, EC 2.1.1.258, 2.3.1.169). Catalysed by acetyl-CoA decarbonylase/synthase, CODH/ACS complex subunit delta: cdhD; acetyl-CoA decarbonylase/synthase, CODH/ACS complex subunit gamma: cdhE.
- L-Aspartate <=> 4-Phospho-L-aspartate. ATP + L-Aspartate <=> ADP + 4-Phospho-L-aspartate (R00480, EC 2.7.2.4). Catalysed by aspartate kinase: MLASG1_0979.
- 4-Phospho-L-aspartate <=> L-Aspartate 4-semialdehyde. L-Aspartate 4-semialdehyde + Orthophosphate + NADP+ <=> 4-Phospho-L-aspartate + NADPH + H+ (R02291, EC 1.2.1.11). Catalysed by aspartate-semialdehyde dehydrogenase: asd (MLASG1_1546).
- 3'-Phosphoadenylyl sulfate <=> Sulfite. Thioredoxin + 3'-Phosphoadenylyl sulfate <=> Thioredoxin disulfide + Sulfite + Adenosine 3',5'-bisphosphate (R02021, EC 1.8.4.8). Catalysed by phosphoadenosine phosphosulfate reductase: MLASG1_1015.
- Acetate <=> Acetyl-CoA. ATP + Acetate + CoA <=> ADP + Acetyl-CoA + Orthophosphate (R00229, EC 6.2.1.13). Catalysed by acetate---CoA ligase (ADP-forming): MLASG1_0928.
- Acetylene <=> Ethylene. Acetylene + Reduced ferredoxin + 2 H+ + ATP + H2O <=> Ethylene + Oxidized ferredoxin + ADP + Orthophosphate (R05496, EC 1.18.6.1). Catalysed by nitrogenase iron protein NifH: nifH (MLASG1_0432).
- Pyruvate <=> Phosphoenolpyruvate. ATP + Pyruvate <=> ADP + Phosphoenolpyruvate (R00200, EC 2.7.1.40). Catalysed by pyruvate kinase: MLASG1_0798.
- Phosphoenolpyruvate <=> Enolpyruvoyl-2-diphospho-5'-guanosine. Phosphoenolpyruvate + GTP <=> Enolpyruvoyl-2-diphospho-5'-guanosine + Diphosphate (R12646, EC 2.7.7.105). Catalysed by 2-phospho-L-lactate/phosphoenolpyruvate guanylyltransferase: cofC.
- Enolpyruvoyl-2-diphospho-5'-guanosine + 7,8-Didemethyl-8-hydroxy-5-deazariboflavin <=> Dehydro coenzyme F420-0. Enolpyruvoyl-2-diphospho-5'-guanosine + 7,8-Didemethyl-8-hydroxy-5-deazariboflavin <=> GMP + Dehydro coenzyme F420-0 (R12648, EC 2.7.8.28). Catalysed by LPPG:FO 2-phospho-L-lactate transferase: cofD.
- Pyruvate <=> Acetyl-CoA. Pyruvate + CoA + NAD+ <=> Acetyl-CoA + CO2 + NADH + H+ (R00209, EC 1.2.1.104). Catalysed by dihydrolipoyl dehydrogenase: MLASG1_0109.
- 2-Oxoglutarate <=> Succinyl-CoA. 2-Oxoglutarate + CoA + NAD+ <=> Succinyl-CoA + CO2 + NADH + H+ (R08549, EC 1.2.1.105). Catalysed by dihydrolipoyl dehydrogenase: MLASG1_0109.
- L-Glutamate <=> L-Glutamyl-tRNA(Glu). tRNA(Glu) + L-Glutamate + ATP <=> L-Glutamyl-tRNA(Glu) + Diphosphate + AMP (R05578, EC 6.1.1.17). Catalysed by glutamyl-tRNA synthetase: gltX (MLASG1_1495).
- L-Glutamyl-tRNA(Glu) <=> (S)-4-Amino-5-oxopentanoate. L-Glutamyl-tRNA(Glu) + NADPH + H+ <=> (S)-4-Amino-5-oxopentanoate + tRNA(Glu) + NADP+ (R04109, EC 1.2.1.70). Catalysed by glutamyl-tRNA reductase: hemA (MLASG1_1329).
- (S)-4-Amino-5-oxopentanoate <=> 5-Aminolevulinate. 5-Aminolevulinate <=> (S)-4-Amino-5-oxopentanoate (R02272, EC 5.4.3.8). Catalysed by glutamate-1-semialdehyde 2,1-aminomutase: hemL (MLASG1_1069).
- 5-Aminolevulinate <=> Porphobilinogen. 2 5-Aminolevulinate <=> Porphobilinogen + 2 H2O (R00036, EC 4.2.1.24). Catalysed by porphobilinogen synthase: hemB (MLASG1_1222).
- Porphobilinogen <=> Hydroxymethylbilane. 4 Porphobilinogen + H2O <=> Hydroxymethylbilane + 4 Ammonia (R00084, EC 2.5.1.61). Catalysed by hydroxymethylbilane synthase: hemC (MLASG1_1276).
- Hydroxymethylbilane <=> Uroporphyrinogen III. Hydroxymethylbilane <=> Uroporphyrinogen III + H2O (R03165, EC 4.2.1.75). Catalysed by uroporphyrinogen-III synthase: hemD (MLASG1_0268).
- Uroporphyrinogen III <=> Precorrin 2. 2 S-Adenosyl-L-methionine + Uroporphyrinogen III <=> 2 S-Adenosyl-L-homocysteine + Precorrin 2 (R03194, EC 2.1.1.107). Catalysed by uroporphyrin-III C-methyltransferase: cobA (MLASG1_1342).
- 3-Phospho-D-glycerate <=> 3-Phosphonooxypyruvate. 3-Phospho-D-glycerate + NAD+ <=> 3-Phosphonooxypyruvate + NADH + H+ (R01513, EC 1.1.1.95). Catalysed by D-3-phosphoglycerate dehydrogenase / 2-oxoglutarate reductase: serA (MLASG1_0915).
- D-Glyceraldehyde 3-phosphate <=> 3-Phospho-D-glycerate. D-Glyceraldehyde 3-phosphate + H2O + 2 Oxidized ferredoxin <=> 3-Phospho-D-glycerate + 2 H+ + 2 Reduced ferredoxin (R07159, EC 1.2.7.6). Catalysed by glyceraldehyde-3-phosphate dehydrogenase (ferredoxin): MLASG1_0727.
- D-Fructose 6-phosphate <=> D-Fructose 1,6-bisphosphate. ADP + D-Fructose 6-phosphate <=> AMP + D-Fructose 1,6-bisphosphate (R05805, EC 2.7.1.146). Catalysed by ADP-dependent phosphofructokinase/glucokinase: pfkC (MLASG1_0234).
- D-Ribose 5-phosphate <=> 5-Phospho-alpha-D-ribose 1-diphosphate. ATP + D-Ribose 5-phosphate <=> AMP + 5-Phospho-alpha-D-ribose 1-diphosphate (R01049, EC 2.7.6.1). Catalysed by ribose-phosphate pyrophosphokinase: prs (MLASG1_0299).
- L-Serine <=> 5,10-Methylenetetrahydromethanopterin. L-Serine + 5,6,7,8-Tetrahydromethanopterin <=> 5,10-Methylenetetrahydromethanopterin + Glycine + H2O (R09099, EC 2.1.2.1). Catalysed by glycine hydroxymethyltransferase: glyA.
- 2-Phospho-D-glycerate <=> 3-Phospho-D-glycerate (R01518, EC 5.4.2.12). Catalysed by 2,3-bisphosphoglycerate-independent phosphoglycerate mutase: apgM (MLASG1_0241), apgM (MLASG1_0353).
- alpha-D-Glucose 6-phosphate <=> beta-D-Fructose 6-phosphate (R02740, EC 5.3.1.9). Catalysed by glucose-6-phosphate isomerase: pgi.
- 4-Hydroxybenzoate <=> Phenol. 4-Hydroxybenzoate <=> Phenol + CO2 (R01238, EC 4.1.1.61). Catalysed by flavin prenyltransferase: ubiX (MLASG1_0974).
- Formate <=> CO2. Formate + Coenzyme F420 <=> CO2 + Reduced coenzyme F420 (R10797, EC 1.17.98.3). Catalysed by formate dehydrogenase (coenzyme F420) beta subunit: fdhB; formate dehydrogenase (coenzyme F420) alpha subunit: MLASG1_0357, MLASG1_1372.
- Formylmethanofuran <=> Formate. Formylmethanofuran + H2O <=> Formate + Methanofuran (R08060, EC 1.2.7.12). Catalysed by formylmethanofuran dehydrogenase subunit A: fwdA; formylmethanofuran dehydrogenase subunit B: MLASG1_0714; formylmethanofuran dehydrogenase subunit C: fwdC; formylmethanofuran dehydrogenase subunit D: fwdD; 4Fe-4S ferredoxin: fwdE; 4Fe-4S ferredoxin: fwdF; 4Fe-4S ferredoxin: fwdG.
- Links Coenzyme M + 5-Methyl-H4SPT and 2-(Methylthio)ethanesulfonate + Tetrahydrosarcinapterin. 5-Methyl-H4SPT + Coenzyme M + 2 Sodium cation(side 1) <=> Tetrahydrosarcinapterin + 2-(Methylthio)ethanesulfonate + 2 Sodium cation(side 2) (R12291, EC 7.2.1.4). Catalysed by tetrahydromethanopterin S-methyltransferase subunit A: mtrA; tetrahydromethanopterin S-methyltransferase subunit B: mtrB; tetrahydromethanopterin S-methyltransferase subunit C: mtrC; tetrahydromethanopterin S-methyltransferase subunit D: mtrD; tetrahydromethanopterin S-methyltransferase subunit E: mtrE; tetrahydromethanopterin S-methyltransferase subunit G: mtrG; tetrahydromethanopterin S-methyltransferase subunit H: mtrH.
- Formaldehyde <=> 5,10-Methylenetetrahydromethanopterin. 5,6,7,8-Tetrahydromethanopterin + Formaldehyde <=> 5,10-Methylenetetrahydromethanopterin + H2O (R08058, EC 4.2.1.147). Catalysed by bifunctional enzyme Fae/Hps: fae-hps.
- Coenzyme F420 <=> Reduced coenzyme F420. Coenzyme F420 + Hydrogen <=> Reduced coenzyme F420 (R03025, EC 1.12.98.1). Catalysed by coenzyme F420 hydrogenase subunit alpha: frhA (MLASG1_0555), MLASG1_1433; coenzyme F420 hydrogenase subunit beta: MLASG1_0368, frhB (MLASG1_0558), MLASG1_1431; coenzyme F420 hydrogenase subunit delta: frhD (MLASG1_0556), MLASG1_1126; coenzyme F420 hydrogenase subunit gamma: frhG (MLASG1_0557), MLASG1_1432.
- Coenzyme F420 <=> Coenzyme F420-3. ATP + Coenzyme F420 + L-Glutamate <=> ADP + Coenzyme F420-3 + Orthophosphate (R09401, EC 6.3.2.32). Catalysed by gamma-F420-2:alpha-L-glutamate ligase: cofF (MLASG1_1332).
- L-Aspartate 4-semialdehyde <=> (2S,4S)-4-Hydroxy-2,3,4,5-tetrahydrodipicolinate. L-Aspartate 4-semialdehyde + Pyruvate <=> (2S,4S)-4-Hydroxy-2,3,4,5-tetrahydrodipicolinate + H2O (R10147, EC 4.3.3.7). Catalysed by 4-hydroxy-tetrahydrodipicolinate synthase: dapA (MLASG1_0032).
- Ammonia <=> L-Glutamine. ATP + L-Glutamate + Ammonia <=> ADP + Orthophosphate + L-Glutamine (R00253, EC 6.3.1.2). Catalysed by glutamine synthetase: glnA (MLASG1_0370).
- Nitrogen <=> Ammonia. 16 ATP + Nitrogen + 8 Reduced ferredoxin + 8 H+ + 16 H2O <=> 16 Orthophosphate + 16 ADP + 8 Oxidized ferredoxin + 2 Ammonia + Hydrogen (R05185, EC 1.18.6.1). Catalysed by nitrogenase iron protein NifH: nifH.
- D-Glucose 1-phosphate <=> UDP-glucose. UTP + D-Glucose 1-phosphate <=> Diphosphate + UDP-glucose (R00289, EC 2.7.7.9). Catalysed by UTP--glucose-1-phosphate uridylyltransferase: MLASG1_1102.
- UDP-glucose <=> UDP-glucuronate. UDP-glucose + H2O + 2 NAD+ <=> UDP-glucuronate + 2 NADH + 2 H+ (R00286, EC 1.1.1.22). Catalysed by UDPglucose 6-dehydrogenase: MLASG1_1090.
- O-Phospho-L-serine <=> L-Serine. O-Phospho-L-serine + H2O <=> L-Serine + Orthophosphate (R00582, EC 3.1.3.3). Catalysed by phosphoserine phosphatase: MLASG1_1124.
- D-Fructose 1-phosphate <=> Glycerone phosphate. D-Fructose 1-phosphate <=> Glycerone phosphate + D-Glyceraldehyde (R02568, EC 4.1.2.13). Catalysed by fructose 1,6-bisphosphate aldolase/phosphatase: fbp; fructose-bisphosphate aldolase / 6-deoxy-5-ketofructose 1-phosphate synthase: MLASG1_0429; fructose-bisphosphate aldolase / 2-amino-3,7-dideoxy-D-threo-hept-6-ulosonate synthase: aroA.
- beta-D-Glucose <=> beta-D-Glucose 6-phosphate. beta-D-Glucose + ADP <=> beta-D-Glucose 6-phosphate + AMP (R09086, EC 2.7.1.147). Catalysed by ADP-dependent phosphofructokinase/glucokinase: pfkC.
- alpha-D-Glucose <=> alpha-D-Glucose 6-phosphate. alpha-D-Glucose + ADP <=> alpha-D-Glucose 6-phosphate + AMP (R09085, EC 2.7.1.147). Catalysed by ADP-dependent phosphofructokinase/glucokinase: pfkC.
- L-Homoserine <=> O-Phospho-L-homoserine. ATP + L-Homoserine <=> ADP + O-Phospho-L-homoserine (R01771, EC 2.7.1.39). Catalysed by homoserine kinase: thrB (MLASG1_0317).
- O-Phospho-L-homoserine <=> L-Threonine. O-Phospho-L-homoserine + H2O <=> L-Threonine + Orthophosphate (R01466, EC 4.2.3.1). Catalysed by threonine synthase: thrC (MLASG1_1323).
- L-Homoserine <=> L-Aspartate 4-semialdehyde. L-Homoserine + NAD+ <=> L-Aspartate 4-semialdehyde + NADH + H+ (R01773, EC 1.1.1.3). Catalysed by homoserine dehydrogenase: hom (MLASG1_0021).
- L-Homoserine <=> L-Aspartate 4-semialdehyde. L-Homoserine + NADP+ <=> L-Aspartate 4-semialdehyde + NADPH + H+ (R01775, EC 1.1.1.3). Catalysed by homoserine dehydrogenase: hom.
- (S)-Lactaldehyde <=> (S)-Lactate. (S)-Lactaldehyde + NAD+ + H2O <=> (S)-Lactate + NADH + H+ (R01446, EC 1.2.1.22). Catalysed by lactaldehyde dehydrogenase: MLASG1_0607.
- N-Succinyl-LL-2,6-diaminoheptanedioate <=> LL-2,6-Diaminoheptanedioate. N-Succinyl-LL-2,6-diaminoheptanedioate + H2O <=> Succinate + LL-2,6-Diaminoheptanedioate (R02734, EC 3.5.1.18). Catalysed by succinyl-diaminopimelate desuccinylase: MLASG1_1482.
- LL-2,6-Diaminoheptanedioate <=> meso-2,6-Diaminoheptanedioate (R02735, EC 5.1.1.7). Catalysed by diaminopimelate epimerase: dapF (MLASG1_0936).
- meso-2,6-Diaminoheptanedioate <=> L-Lysine. meso-2,6-Diaminoheptanedioate <=> L-Lysine + CO2 (R00451, EC 4.1.1.20). Catalysed by diaminopimelate decarboxylase: lysA (MLASG1_1283).
- L-Fuculose 1-phosphate <=> (S)-Lactaldehyde + Glycerone phosphate. L-Fuculose 1-phosphate <=> Glycerone phosphate + (S)-Lactaldehyde (R02262, EC 4.1.2.17). Catalysed by L-fuculose-phosphate aldolase: fucA (MLASG1_0263).
- 2,3,4,5-Tetrahydrodipicolinate <=> (2S,4S)-4-Hydroxy-2,3,4,5-tetrahydrodipicolinate. 2,3,4,5-Tetrahydrodipicolinate + NAD+ + H2O <=> (2S,4S)-4-Hydroxy-2,3,4,5-tetrahydrodipicolinate + NADH + H+ (R04198, EC 1.17.1.8). Catalysed by 4-hydroxy-tetrahydrodipicolinate reductase: dapB (MLASG1_1314).
- 2,3,4,5-Tetrahydrodipicolinate <=> (2S,4S)-4-Hydroxy-2,3,4,5-tetrahydrodipicolinate. 2,3,4,5-Tetrahydrodipicolinate + NADP+ + H2O <=> (2S,4S)-4-Hydroxy-2,3,4,5-tetrahydrodipicolinate + NADPH + H+ (R04199, EC 1.17.1.8). Catalysed by 4-hydroxy-tetrahydrodipicolinate reductase: dapB.
- N-Succinyl-LL-2,6-diaminoheptanedioate <=> N-Succinyl-2-L-amino-6-oxoheptanedioate. N-Succinyl-LL-2,6-diaminoheptanedioate + 2-Oxoglutarate <=> N-Succinyl-2-L-amino-6-oxoheptanedioate + L-Glutamate (R04475, EC 2.6.1.17). Catalysed by acetylornithine/N-succinyldiaminopimelate aminotransferase: argD (MLASG1_1604).
- 2,4-Diamino-6-nitrotoluene <=> 2,4-Diamino-6-hydroxylaminotoluene (R08034, EC 1.2.7.1, 1.2.7.4). Catalysed by pyruvate ferredoxin oxidoreductase alpha subunit: porA; pyruvate ferredoxin oxidoreductase beta subunit: porB; pyruvate ferredoxin oxidoreductase delta subunit: porD; pyruvate ferredoxin oxidoreductase gamma subunit: porC; anaerobic carbon-monoxide dehydrogenase iron sulfur subunit: MLASG1_1039, MLASG1_1040; anaerobic carbon-monoxide dehydrogenase catalytic subunit: cooS.

## Other genes on the map
- MLASG1_0443: ABC transporter related protein [K00400]
- MLASG1_0484: Methyl coenzyme M reductase system, component A2 [K00400]
- mcrC (MLASG1_1534): Methyl-coenzyme M reductase I operon protein C [K03421]
- mcrD (MLASG1_1535): Methyl-coenzyme M reductase I operon protein D [K03422]

## Modules complete in this genome
- Coenzyme M biosynthesis (M00358)
- Pentose phosphate pathway, non-oxidative phase, fructose-6P => ribose-5P (M00007)
- F420 biosynthesis, archaea (M00378)
- Incomplete reductive citrate cycle, acetyl-CoA => oxoglutarate (M00620)
- Acetyl-CoA pathway, CO2 => acetyl-CoA (M00422)
- 2-Oxocarboxylic acid chain extension, 2-oxoglutarate => 2-oxoadipate => 2-oxopimelate => 2-oxosuberate (M00608)
- Methanogenesis, CO2 => methane (M00567)
- Pentose phosphate pathway, archaea, fructose-6P => ribose-5P (M00580)
